Thiamin biosynthesis in Shewanella oneidensis
Subsystem of Shewanella_oneidensis_MR-1_SEED_model (yw595/SEED), a genome-scale metabolic model of Shewanella oneidensis. It holds 5 reactions and 3 genes.

1. 4-amino-5-hydroxymethyl-2-methylpyrimidine synthetase (rxn09997)
   H2O + AIR <=> 0.5 O2 + Phosphate + 2 H+ + Glycolaldehyde + Toxopyrimidine  (cytosol)
   Genes: peg.2216

2. ATP:4-amino-5-hydroxymethyl-2-methylpyrimidine 5-phosphotransferase (rxn02484), EC 2.7.1.49
   ATP + Toxopyrimidine <=> ADP + 4-Amino-5-phosphomethyl-2-methylpyrimidine  (cytosol)
   Genes: peg.2215

3. ATP:4-amino-2-methyl-5-phosphomethylpyrimidine phosphotransferase (rxn03108), EC 2.7.4.7
   ATP + 4-Amino-5-phosphomethyl-2-methylpyrimidine <=> ADP + 4-Amino-2-methyl-5-diphosphomethylpyrimidine  (cytosol)
   Genes: peg.2215

4. 2-Methyl-4-amino-5-hydroxymethylpyrimidine-diphosphate:4-methyl-5- (rxn02305), EC 2.5.1.3
   H+ + 4-Methyl-5--2-phosphoethyl-thiazole + 4-Amino-2-methyl-5-diphosphomethylpyrimidine <=> PPi + Thiamine phosphate  (cytosol)
   Genes: peg.2215

5. ATP:thiamin-phosphate phosphotransferase (rxn00438), EC 2.7.4.16
   ATP + Thiamine phosphate <=> ADP + TPP  (cytosol)
   Genes: peg.3159